KBase model GCF_000019345.1, a genome-scale metabolic model of Ureaplasma parvum serovar 3 str. ATCC 27815: subsystems with one or two reactions
The model file names no subsystems; reactions are grouped by the subsystem or pathway that their identifiers have in BiGG, VMH, KEGG or MetaCyc, so a group may be only a fragment of its pathway.

Methane metabolism
1. ATP:D-fructose-6-phosphate 1-phosphotransferase (rxn00545_c0), EC 2.7.1.11
   ATP + D-fructose-6-phosphate ⇌ ADP + H+ + D-fructose-1,6-bisphosphate  (cytosol)
   Genes: UPA3_RS00970
2. D-fructose-1,6-bisphosphate D-glyceraldehyde-3-phosphate-lyase (glycerone-phosphate-forming) (rxn00786_c0), EC 4.1.2.13
   D-fructose-1,6-bisphosphate ⇌ Glycerone-phosphate + Glyceraldehyde3-phosphate  (cytosol)
   Genes: fba [UPA3_RS03175]

(aminomethyl)phosphonate degradation
1. diphosphate phosphohydrolase (rxn00001_c0), EC 3.6.1.1
   H2O + PPi → 2 Phosphate + H+  (cytosol)
   Genes: UPA3_RS01660

Taurine and hypotaurine metabolism
1. ATP:acetate phosphotransferase (rxn00225_c0), EC 2.7.2.1, 2.7.2.15
   ATP + Acetate ⇌ ADP + Acetylphosphate  (cytosol)
   Genes: UPA3_RS02510
2. acetyl-CoA:phosphate acetyltransferase (rxn00173_c0), EC 2.3.1.8
   Phosphate + Acetyl-CoA ⇌ CoA + Acetylphosphate  (cytosol)
   Genes: UPA3_RS00345

Transport, Vacuolar
1. H2Ot5 (rxn05319_c0)
   H2O [cytosol] → H2O [extracellular space]

superpathway of phospholipid biosynthesis I (bacteria)
1. acyl-CoA:sn-glycerol-3-phosphate 1-O-acyltransferase (rxn10204_c0), EC 2.3.1.15
   Glycerol-3-phosphate + strcoa → CoA + 1-octadecanoyl-sn-glycerol 3-phosphate  (cytosol)
   Genes: plsX [UPA3_RS01070] and plsY [UPA3_RS02120]

Carbon fixation in photosynthetic organisms
1. Sedoheptulose 1,7-bisphosphate D-glyceraldehyde-3-phosphate-lyase (rxn01334_c0), EC 4.1.2.-, 4.1.2.13
   Sedoheptulose 1,7-bisphosphate ⇌ Glycerone-phosphate + D-Erythrose4-phosphate  (cytosol)
   Genes: fba [UPA3_RS03175]
2. D-Fructose 6-phosphate:D-glyceraldehyde-3-phosphate glycolaldehyde transferase (rxn00785_c0), EC 2.2.1.1
   D-fructose-6-phosphate + Glyceraldehyde3-phosphate ⇌ D-Xylulose5-phosphate + D-Erythrose4-phosphate  (cytosol)
   Genes: UPA3_RS03120

Galactose metabolism
1. ATP:D-tagatose-6-phosphate 1-phosphotransferase (rxn02314_c0), EC 2.7.1.11, 2.7.1.144, 2.7.1.56
   ATP + D-Tagatose 6-phosphate ⇌ ADP + H+ + D-Tagatose 1,6-biphosphate  (cytosol)
   Genes: UPA3_RS00970

Lysine degradation
1. 6-Amino-2-oxohexanoate cyclation (rxn02916_c0)
   2-Oxo-6-aminocaproate → H2O + H+ + delta1-Piperideine-2-carboxylate  (cytosol)

Fructose and mannose metabolism
1. D-Fructose 1-phosphate D-glyceraldehyde-3-phosphate-lyase (rxn01870_c0), EC 4.1.2.13
   D-fructose-1-phosphate ⇌ Glycerone-phosphate + D-Glyceraldehyde  (cytosol)
   Genes: fba [UPA3_RS03175]

Glutathione metabolism
1. L-cysteinylglycine dipeptidase (rxn00650_c0), EC 3.4.11.1, 3.4.11.2, 3.4.11.23
   H2O + Cys-Gly ⇌ Glycine + L-Cysteine  (cytosol)
   Genes: map [UPA3_RS01310] or UPA3_RS02685 or UPA3_RS02850
2. glutathione gamma-glutamylaminopeptidase (rxn00350_c0), EC 2.3.2.2, 3.4.19.13
   L-Glutamate + Cys-Gly → H2O + GSH  (cytosol)

ATP biosynthesis
1. F(1)-ATPase (rxn10042_c0), EC 3.6.3.14, 7.1.2.2
   ADP [cytosol] + Phosphate [cytosol] + 4 H+ [extracellular space] ⇌ H2O [cytosol] + ATP [cytosol] + 3 H+ [cytosol]
   Genes: atpC [UPA3_RS00685] and atpG [UPA3_RS00695] and atpD [UPA3_RS00690] and UPA3_RS00705 and atpH [UPA3_RS00715] and UPA3_RS00710

Nucleotide Metabolism
1. adenylate kinase (Inorganic triphosphate) (rxn10052_c0)
   AMP + Triphosphate ⇌ ADP + PPi  (cytosol)
   Genes: UPA3_RS01305

sedoheptulose bisphosphate bypass
1. ATP:Sedoheptulose 7-phosphate 1-phosphotransferase (rxn01343_c0), EC 2.7.1.11
   ATP + Sedoheptulose7-phosphate ⇌ ADP + H+ + Sedoheptulose 1,7-bisphosphate  (cytosol)
   Genes: UPA3_RS00970

Aminobenzoate degradation
1. phenol,NADPH:oxogen oxidoreductase (2-hydroxylating) (rxn00586_c0), EC 1.14.13.7
   H2O + NADP + Catechol → NADPH + O2 + H+ + Phenol  (cytosol)
2. Anthranilate,NADPH:oxygen oxidoreductase (1,2-hydroxylating, deaminating, decarboxylating) (rxn00595_c0), EC 1.14.12.1
   NADP + CO2 + NH3 + Catechol → NADPH + O2 + 3 H+ + Anthranilate  (cytosol)

Starch and sucrose metabolism
1. alpha,alpha-Trehalose-6-phosphate phosphoglucohydrolase (rxn00606_c0), EC 3.2.1.122, 3.2.1.93
   D-Glucose + D-glucose-6-phosphate → H2O + Trehalose 6-phosphate  (cytosol)

Synthesis and degradation of ketone bodies
1. succinyl-CoA:acetoacetate CoA-transferase (rxn00290_c0), EC 2.8.3.5
   Succinate + Acetoacetyl-CoA → Succinyl-CoA + Acetoacetate  (cytosol)
2. (S)-3-hydroxy-3-methylglutaryl-CoA acetoacetate-lyase (acetyl-CoA-forming) (rxn00991_c0), EC 4.1.3.4
   Acetyl-CoA + Acetoacetate → HMG-CoA  (cytosol)

Benzoate degradation
1. 3,4-dihydroxybenzoate carboxy-lyase (catechol-forming) (rxn00593_c0), EC 4.1.1.63
   H+ + Protocatechuate → CO2 + Catechol  (cytosol)
2. 4-hydroxybenzoate,NADPH:oxygen oxidoreductase (3-hydroxylating) (rxn00962_c0), EC 1.14.13.2, 1.14.13.33
   H2O + NADP + Protocatechuate → NADPH + O2 + H+ + 4-Hydroxybenzoate  (cytosol)

superpathway of purines degradation in plants
1. Guanosine aminohydrolase (rxn01547_c0), EC 3.5.4.15
   NH3 + Xanthosine → H2O + H+ + Guanosine  (cytosol)

superpathway of chorismate metabolism
1. 1,4-dihydroxy-2-naphthoate octaprenyltransferase (rxn08333_c0), EC 2.5.1.74
   1-4-Dihydroxy-2-naphthoate + Farnesylfarnesylgeraniol → CO2 + PPi + 2-Demethylmenaquinol 8  (cytosol)
2. GTP 7,8-8,9-dihydrolase (rxn00299_c0), EC 3.5.4.16
   H2O + GTP → Formate + H+ + 7,8-Dihydroneopterin 3'-triphosphate  (cytosol)

Alanine and Aspartate Metabolism
1. D-Amino acid dehydrogenase (rxn08291_c0), EC 1.4.99.1
   NH3 + Pyruvate + FADH2 → H2O + FAD + H+ + D-Alanine  (cytosol)

Channel-type facilitator
1. potassium transport out via proton antiport (rxn05596_c0), EC 2.A.37.-.-
   H+ [cytosol] + K+ [extracellular space] → H+ [extracellular space] + K+ [cytosol]

UTP and CTP dephosphorylation II
1. ATP diphosphohydrolase (phosphate-forming) (rxn13414_c0), EC 3.6.1.5
   2 Phosphate + 3 H+ + UMP → 2 H2O + UTP  (cytosol)

Alternate Carbon Metabolism
1. UDP-N-acetyl-D-glucosamine pyrophosphohydrolase (periplasm) (rxn09341_c0), EC 3.6.1.45
   2 H+ + UMP + N-Acetyl-D-glucosamine1-phosphate → H2O + UDP-N-acetylglucosamine  (cytosol)
2. allantoate amidohydrolase (rxn08114_c0), EC 3.5.3.9
   CO2 + 2 NH3 + Ureidoglycolate → 2 H2O + 2 H+ + Allantoate  (cytosol)

Nucleotides and nucleic acids
1. uricase (rxn09370_c0), EC 1.7.3.3
   CO2 + H2O2 + H+ + Allantoin → 2 H2O + O2 + Urate  (cytosol)

Phenylalanine metabolism
1. L-phenylalanine ammonia-lyase (trans-cinnamate-forming) (rxn00495_c0), EC 4.3.1.24, 4.3.1.25, 4.3.1.5
   NH3 + (E)-Cinnamate → L-Phenylalanine  (cytosol)
2. rxn00970 (rxn00970_c0)
   NADH + Acetate + 2 H+ + 4-Hydroxybenzoate → 2 H2O + NAD + 4-Coumarate  (cytosol)

Valine, leucine, and isoleucine metabolism
1. 3-isopropylmalate dehydrogenase (rxn13022_c0)
   NAD + 2-Isopropylmalate → NADH + CO2 + 4MOP  (cytosol)
2. acyl-CoA dehydrogenase (isovaleryl-CoA) (rxn13659_c0), EC 1.3.99.10
   NADH + H+ + Dimethylacryloyl-CoA → NAD + Isovaleryl-CoA  (cytosol)

Lipid A-core biosynthesis (E. coli K-12)
1. heptosyltransferase I (LPS core synthesis) (rxn08710_c0), EC 2.4.-.-
   3 H+ + kdo2-lipid a + ADP-L-glycero-D-manno-heptose → ADP + heptosyl-kdo2-lipidA  (cytosol)
2. heptosyltransferase II (LPS core synthesis) (rxn08711_c0), EC 2.-.-.-
   ADP-L-glycero-D-manno-heptose + heptosyl-kdo2-lipidA → ADP + heptosyl-heptosyl-kdo2-lipidA  (cytosol)

1,2-propanediol biosynthesis from lactate (engineered)
1. Propane-1,2-diol:NAD+ 1-oxidoreductase (rxn01879_c0), EC 1.1.1.21
   NADPH + H+ + Lactaldehyde → NADP + 1,2-Propanediol  (cytosol)

Citrate cycle (TCA cycle)
1. (S)-malate hydro-lyase (fumarate-forming) (rxn00799_c0), EC 4.2.1.2
   L-Malate → H2O + Fumarate  (cytosol)
2. Pyruvate:carbon-dioxide ligase (ADP-forming) (rxn00250_c0), EC 6.4.1.1
   ATP + Pyruvate + H2CO3 → ADP + Phosphate + Oxaloacetate + H+  (cytosol)

Fatty Acid Metabolism
1. stearoyl-CoA desaturase (n-C18:0CoA -> n-C18:1CoA) (rxn09458_c0)
   2 H2O + NADP + Octadecenoyl-CoA → NADPH + O2 + 2 H+ + strcoa  (cytosol)

Citric Acid Cycle
1. fumarate reductase (rxn08528_c0), EC 1.3.99.1
   Fumarate + 2-Demethylmenaquinol 8 → Succinate + 2-Demethylmenaquinone 8  (cytosol)

Transport, extracellular
1. calcium transport in/out via proton antiporter (rxn05514_c0), EC 2.A.19.-.-
   Ca2+ [extracellular space] + H+ [cytosol] → Ca2+ [cytosol] + H+ [extracellular space]

Pentose and glucuronate interconversions
1. 2,5-dioxopentanoate:NADP+ 5-oxidoreductase (rxn00196_c0), EC 1.2.1.26, 1.2.1.3
   H2O + NADP + 2,5-Dioxopentanoate → NADPH + 2-Oxoglutarate + 2 H+  (cytosol)

Chloroalkane and chloroalkene degradation
1. Formaldehyde:NAD+ oxidoreductase (rxn00429_c0), EC 1.2.1.46
   NADH + Formate + 2 H+ → H2O + NAD + Formaldehyde  (cytosol)

trehalose biosynthesis I
1. UDPglucose:D-glucose-6-phosphate 1-alpha-D-glucosyltransferase (rxn00605_c0), EC 2.4.1.15
   UDP + Trehalose 6-phosphate → UDP-glucose + D-glucose-6-phosphate  (cytosol)

Caffeine metabolism
1. rxn07759 (rxn07759_c0), EC 1.13.12.-
   H2O + NAD + Formaldehyde + XAN → NADH + O2 + H+ + 1-Methylxanthine  (cytosol)
2. rxn07765 (rxn07765_c0), EC 1.13.12.-
   H2O + NAD + Formaldehyde + 1-Methylxanthine → NADH + O2 + H+ + Theophylline  (cytosol)

L-lysine biosynthesis I
1. L-Aspartate-4-semialdehyde hydro-lyase (adding pyruvate and cyclizing) (rxn01644_c0), EC 4.2.1.52
   Pyruvate + L-Aspartate4-semialdehyde → 2 H2O + H+ + Dihydrodipicolinate  (cytosol)

D-Alanine metabolism
1. D-AlanineD-Alanine ligase (ADP-forming) (rxn00851_c0), EC 6.3.2.4
   ATP + 2 D-Alanine → ADP + Phosphate + H+ + Ala-Ala  (cytosol)

Xylene degradation
1. propanal:NAD+ oxidoreductase (CoA-acylating) (rxn09944_c0), EC 1.2.1.-, 1.2.1.87
   NAD + CoA + Propanal → NADH + H+ + Propionyl-CoA  (cytosol)

hydrogen oxidation III (anaerobic, NADP)
1. hydrogen:NADP+ oxidoreductase (rxn07200_c0), EC 1.12.1.3
   NADPH + H+ → NADP + H2  (cytosol)

Threonine and Lysine Metabolism
1. diaminopimelate dehydrogenase (rxn10484_c0)
   NADPH + NH3 + 2 H+ + tetrahydrodipicolinate → NADP + meso-2,6-Diaminopimelate  (cytosol)

superpathway of branched chain amino acid biosynthesis
1. ketol-acid reductoisomerase (2-Acetolactate) (rxn08764_c0), EC 1.1.1.86
   NADPH + H+ + 2-Aceto-2-hydroxybutanoate → NADP + 2,3-Dihydroxy-3-methylvalerate  (cytosol)

Teichoic acid biosynthesis
1. trans-hexaprenyltranstransferase (rxn03891_c0), EC 2.5.1.-, 2.5.1.30
   Isopentenyldiphosphate + all-trans-Hexaprenyl diphosphate → PPi + H+ + all-trans-Heptaprenyl diphosphate  (cytosol)

Tyrosine metabolism
1. L-tyrosine phenol-lyase (deaminating; pyruvate-forming) (rxn00521_c0), EC 4.1.99.2
   NH3 + Pyruvate + Phenol → H2O + L-Tyrosine  (cytosol)

Central Metabolism
1. 2-oxoglutarate synthase (rev) (rxn05939_c0), EC 1.2.7.3
   CO2 + H+ + Succinyl-CoA + Reducedferredoxin → CoA + 2-Oxoglutarate + Oxidizedferredoxin  (cytosol)

Fatty acid synthesis
1. Fatty acid biosynthesis (n-C18:0) (rxn10954_c0)
   8 H2O + 16 NADP + 7 CO2 + 7 ACP + Octadecanoyl-ACP → 16 NADPH + 15 H+ + Acetoacetyl-ACP + 7 Malonyl-acyl-carrierprotein-  (cytosol)

superpathway of (Kdo)2-lipid A biosynthesis
1. D-arabinose-5-phosphate aldose-ketose-isomerase (rxn01117_c0), EC 5.3.1.13
   D-Ribulose5-phosphate → D-Arabinose5-phosphate  (cytosol)

1,3-propanediol biosynthesis (engineered)
1. D-glucose transport in via proton symport (rxn05573_c0)
   D-Glucose [extracellular space] + H+ [extracellular space] → D-Glucose [cytosol] + H+ [cytosol]

beta-Alanine metabolism
1. L-aspartate 1-carboxy-lyase (beta-alanine-forming) (rxn00346_c0), EC 4.1.1.11, 4.1.1.15
   L-Aspartate + H+ → CO2 + beta-Alanine  (cytosol)

L-malate degradation I
1. malolactic enzyme (rxn11132_c0), EC 4.1.1.101
   CO2 + L-Lactate → H+ + L-Malate  (cytosol)

Vitamin B6 metabolism
1. Pyridoxal 5-phosphate synthase (rxn05144_c0)
   L-Glutamine + Glyceraldehyde3-phosphate + D-Ribulose5-phosphate → 3 H2O + Phosphate + Pyridoxal phosphate + L-Glutamate + H+  (cytosol)

Sulfur metabolism
1. Sulfite:ferricytochrome-c oxidoreductase (rxn00378_c0), EC 1.8.2.1
   Sulfate + 3 H+ + 2 Cytochrome c2+ → H2O + Sulfite + 2 Cytochrome c3+  (cytosol)
2. L-homocysteine hydrogen-sulfide-lyase (deaminating; 2-oxobutanoate-forming) (rxn00949_c0), EC 4.4.1.2
   NH3 + H+ + 2-Oxobutyrate + H2S → H2O + Homocysteine  (cytosol)

Cell Envelope Biosynthesis
1. fatty-acyl-ACP hydrolase (rxn08435_c0), EC 3.1.2.14
   ACP + tetradecenoate → H2O + Tetradecenoyl-ACP  (cytosol)